HOT1A3_RAST_annotation_nogap_model_SEED_model (wosnat/HOT1A3-model): Fatty acid biosynthesis
Organism: an organism or community that the file does not name
20 reactions and 15 genes.
The model file names no subsystems; reactions are grouped by the subsystem or pathway that their identifiers have in BiGG, VMH, KEGG or MetaCyc, so a group may be only a fragment of its pathway.

reaction | equation | compartment | EC | gene rule | PMID
rxn05334_c0: (3R)-3-Hydroxybutanoyl-[acyl-carrier-protein] hydro-lyase | (R)-3-Hydroxyoctanoyl-[acyl-carrier protein] <=> H2O + (2E)-Octenoyl-[acp] | cytosol_0 | 2.3.1.85, 2.3.1.86, 4.2.1.58 | ACZ81_RS04880 | -
rxn05329_c0: (3R)-3-Hydroxybutanoyl-[acyl-carrier-protein] hydro-lyase | (R)-3-Hydroxybutanoyl-[acyl-carrier protein] <=> H2O + But-2-enoyl-[acyl-carrier protein] | cytosol_0 | 4.2.1.58 | ACZ81_RS04880 | -
rxn05335_c0: (3R)-3-Hydroxypalmitoyl-[acyl-carrier-protein] hydro-lyase | HMA <=> H2O + (2E)-Tetradecenoyl-[acp] | cytosol_0 | 2.3.1.85, 2.3.1.86, 4.2.1.59 | ACZ81_RS04880 | -
rxn05458_c0: Acyl carrier protein acetyltransferase | CoA + H+ + hexadecanoyl-acp <=> Palmitoyl-CoA + ACP | cytosol_0 | - | ACZ81_RS08560 | -
rxn05465_c0: Malonyl CoA acyl carrier protein S malonyltransferase | H+ + Malonyl-CoA + ACP <=> CoA + Malonyl-acyl-carrierprotein- | cytosol_0 | 2.3.1.39, 2.3.1.85, 2.3.1.86 | ACZ81_RS08570 or ACZ81_RS08560 or ACZ81_RS05120 | -
rxn05346_c0: butyryl acyl carrier protein malonyl acyl carrier protein C acyltransferase decarboxylating | Butyryl-ACP + Malonyl-acyl-carrierprotein- => CO2 + 3-Oxohexanoyl-[acp] + ACP | cytosol_0 | 2.3.1.179, 2.3.1.180, 2.3.1.41 | ACZ81_RS08555 or ACZ81_RS05115 or ACZ81_RS08575 or ACZ81_RS12335 | -
rxn05349_c0: acetyl-CoA:[acyl-carrier-protein] S-acetyltransferase | Acetyl-CoA + ACP <=> CoA + Acetyl-ACP | cytosol_0 | 2.3.1.179, 2.3.1.180, 2.3.1.38 | ACZ81_RS05115 or ACZ81_RS08570 or ACZ81_RS08575 or ACZ81_RS05120 or ACZ81_RS08555 | -
rxn05347_c0: Acyl acyl carrier protein malonyl acyl carrier protein C acyltransferase decarboxylating | Malonyl-acyl-carrierprotein- + Acetyl-ACP => CO2 + Acetoacetyl-ACP + ACP | cytosol_0 | 2.3.1.179, 2.3.1.180, 2.3.1.41 | ACZ81_RS05115 or ACZ81_RS12335 or ACZ81_RS08575 or ACZ81_RS08555 | -
rxn05350_c0: hexanoyl acyl carrier protein malonyl acyl carrier protein C acyltransferase decarboxylating | H+ + Hexanoyl-ACP + Malonyl-acyl-carrierprotein- => CO2 + 3-oxooctanoyl-acp + ACP | cytosol_0 | 2.3.1.179, 2.3.1.180, 2.3.1.41 | ACZ81_RS05115 or ACZ81_RS12335 or ACZ81_RS08575 or ACZ81_RS08555 | -
rxn05348_c0: Decanoyl acyl carrier protein malonyl acyl carrier protein C acyltransferase decarboxylating | Decanoyl-ACP + Malonyl-acyl-carrierprotein- => CO2 + 3-oxododecanoyl-acp + ACP | cytosol_0 | 2.3.1.179, 2.3.1.180, 2.3.1.41 | ACZ81_RS08555 or ACZ81_RS08575 or ACZ81_RS12335 or ACZ81_RS05115 | -
rxn05345_c0: dodecanoyl acyl carrier protein malonyl acyl carrier protein C acyltransferase decarboxylating | Dodecanoyl-ACP + Malonyl-acyl-carrierprotein- => CO2 + 3-oxotetradecanoyl-acp + ACP | cytosol_0 | 2.3.1.179, 2.3.1.180, 2.3.1.41 | ACZ81_RS05115 or ACZ81_RS08575 or ACZ81_RS12335 or ACZ81_RS08555 | -
rxn05344_c0: Tetradecanoyl acyl carrier protein malonyl acyl carrier protein C acyltransferase decarboxylating | Myristoyl-ACP + Malonyl-acyl-carrierprotein- => CO2 + 3-oxohexadecanoyl-acp + ACP | cytosol_0 | 2.3.1.179, 2.3.1.180, 2.3.1.41 | ACZ81_RS05115 or ACZ81_RS12335 or ACZ81_RS08575 or ACZ81_RS08555 | -
rxn05343_c0: Octanoyl acyl carrier protein malonyl acyl carrier protein C acyltransferase decarboxylating | Octanoyl-ACP + Malonyl-acyl-carrierprotein- => CO2 + 3-oxodecanoyl-acp + ACP | cytosol_0 | 2.3.1.179, 2.3.1.180, 2.3.1.41 | ACZ81_RS08555 or ACZ81_RS08575 or ACZ81_RS12335 or ACZ81_RS05115 | -
rxn08438_c0: fatty-acyl-ACP hydrolase | H2O + Octanoyl-ACP => H+ + octanoate + ACP | cytosol_0 | 3.1.2.-, 3.1.2.14 | ACZ81_RS16350 | -
rxn05330_c0: (3R)-3-Hydroxybutanoyl-[acyl-carrier-protein] hydro-lyase | D-3-Hydroxyhexanoyl-[acp] <=> H2O + (2E)-Hexenoyl-[acp] | cytosol_0 | 2.3.1.85, 2.3.1.86, 4.2.1.58 | ACZ81_RS04880 | -
rxn00947_c0: Palmitate:CoA ligase (AMP-forming) | ATP + CoA + Palmitate => PPi + AMP + H+ + Palmitoyl-CoA | cytosol_0 | 6.2.1.3 | ACZ81_RS11530 or ACZ81_RS12340 or ACZ81_RS12595 or ACZ81_RS03410 or ACZ81_RS16200 or ACZ81_RS03600 | -
rxn05331_c0: (3R)-3-Hydroxybutanoyl-[acyl-carrier-protein] hydro-lyase | D-3-Hydroxydodecanoyl-[acp] <=> H2O + (2E)-Dodecenoyl-[acp] | cytosol_0 | 2.3.1.85, 2.3.1.86, 4.2.1.58 | ACZ81_RS04880 | -
rxn08433_c0: fatty-acyl-ACP hydrolase | H2O + Decanoyl-ACP => H+ + Decanoate + ACP | cytosol_0 | 3.1.2.-, 3.1.2.14 | ACZ81_RS16350 | -
rxn05332_c0: (3R)-3-Hydroxypalmitoyl-[acyl-carrier-protein] hydro-lyase | R-3-hydroxypalmitoyl-acyl-carrierprotein- <=> H2O + (2E)-Hexadecenoyl-[acp] | cytosol_0 | 2.3.1.85, 2.3.1.86, 4.2.1.61 | ACZ81_RS04880 | -
rxn05333_c0: (3R)-3-Hydroxybutanoyl-[acyl-carrier-protein] hydro-lyase | (R)-3-Hydroxydecanoyl-[acyl-carrier protein] <=> H2O + H+ + (2E)-Decenoyl-[acp] | cytosol_0 | 2.3.1.85, 2.3.1.86, 4.2.1.58 | ACZ81_RS04880 | -